1719.86 (emmamglass/PATHGENN): Riboflavin metabolism
Organism: Corynebacterium pseudotuberculosis
10 reactions and 10 genes.
The model file names no subsystems; reactions are grouped by the subsystem or pathway that their identifiers have in BiGG, VMH, KEGG or MetaCyc, so a group may be only a fragment of its pathway.
Identifiers like pans:FCN45_05455 are KEGG genes, often of other species, which seem to stand in for this genome's matching genes.

reaction | equation | compartment | EC | gene rule | PMID
5-amino-6-(5-phosphoribitylamino)uracil phosphatase | 5-Amino-6--5-phosphoribitylaminouracil + H2O -> 4--1-D-Ribitylamino-5-aminouracil + Phosphate | cytosol | 3.1.3.-, 3.1.3.104 | pans:FCN45_05455 or sca:SCA_0579 or jpo:G7058_09715 | -
5-amino-6-(D-ribitylamino)uracil butanedionetransferase | 3-4-dihydroxy-2-butanone4-phosphate + 4--1-D-Ribitylamino-5-aminouracil -> 2 H2O + Phosphate + H+ + 6-7-Dimethyl-8--1-D-ribityllumazine | cytosol | 2.5.1.78 | cpl:Cp3995_1137 | -
6,7-Dimethyl-8-(1-D-ribityl)lumazine:6,7-dimethyl-8-(1-D-ribityl) | 2 6-7-Dimethyl-8--1-D-ribityllumazine + H+ -> Riboflavin + 4--1-D-Ribitylamino-5-aminouracil | cytosol | 2.5.1.9 | cpl:Cp3995_1139 | -
ATP:riboflavin 5'-phosphotransferase | ATP + Riboflavin <-> ADP + FMN | cytosol | 2.7.1.26 | sbr:SY1_23010 or cpl:Cp3995_1305 | -
ATP:FMN adenylyltransferase | ATP + FMN -> PPi + FAD | cytosol | 2.7.7.2 | sbr:SY1_23010 or cpl:Cp3995_1305 | -
Fmn Hydrolase | H2O + FMN -> Phosphate + H+ + Riboflavin | cytosol | 3.1.3.-, 3.1.3.102, 3.1.3.2 | pans:FCN45_05455 or jpo:G7058_09715 | -
5-Amino-6-(5-Phosphoribitylamino)Uracil:Nadp+ 1'-Oxidoreductase | NADP + 5-Amino-6--5-phosphoribitylaminouracil <-> NADPH + H+ + 5-Amino-6--5-phosphoribosylaminouracil | cytosol | 1.1.1.193 | cpse:CPTA_01689 or sco:SCO6058 | -
3,4-Dihydroxy-2-butanone 4-phosphate synthase | D-Ribulose5-phosphate -> Formate + H+ + 3-4-dihydroxy-2-butanone4-phosphate | cytosol | 4.1.99.12 | cpl:Cp3995_1138 | -
GTP 7,8-8,9-dihydrolase (diphosphate-forming) | 3 H2O + GTP -> PPi + Formate + 3 H+ + 2,5-Diamino-6-(5'-phosphoribosylamino)-4-pyrimidineone | cytosol | 3.5.4.25 | cpl:Cp3995_1138 | -
2,5-Diamino-6-hydroxy-4-(5-phosphoribosylamino)-pyrimidine 2-aminohydrolase | 2,5-Diamino-6-(5'-phosphoribosylamino)-4-pyrimidineone + H2O + H+ -> 5-Amino-6--5-phosphoribosylaminouracil + NH3 | cytosol | 3.5.4.26 | cpse:CPTA_01689 | -

Genes: sbr:SY1_23010, cpl:Cp3995_1305, pans:FCN45_05455, sca:SCA_0579, jpo:G7058_09715, cpl:Cp3995_1139, cpse:CPTA_01689, sco:SCO6058, cpl:Cp3995_1137, cpl:Cp3995_1138